Amino Acid Metabolism in Mycoplasmoides genitalium G37
Subsystem of mgen (cdanielmachado/carveme), a genome-scale metabolic model of Mycoplasmoides genitalium G37. It holds 35 reactions and 4 genes.
The model file names no subsystems; reactions are grouped by the subsystem or pathway that their identifiers have in BiGG, VMH, KEGG or MetaCyc, so a group may be only a fragment of its pathway.

reaction | equation | compartment | EC | gene rule | PMID
Aminopeptidase | Gly asn L + H2O <-> L-Asparagine + Glycine | cytosol | - | MG324 | -
Aminopeptidase | Gly asp L + H2O <-> L-Aspartate + Glycine | cytosol | - | MG324 | -
Aminopeptidase | Ala L asp L + H2O <-> L-Alanine + L-Aspartate | cytosol | - | MG324 | -
Aminopeptidase | Ala-Gln + H2O <-> L-Alanine + L-Glutamine | cytosol | - | MG324 | -
Aminopeptidase | H2O + H+ + Met L ala L C8H16N2O3S <-> L-Alanine + L-Methionine | cytosol | - | MG324 | -
Aminopeptidase | Ala-L-Thr-L + H2O <-> L-Alanine + L-Threonine | cytosol | - | MG324 | -
Aminopeptidase | L-alanylglycine + H2O <-> L-Alanine + Glycine | cytosol | - | MG324 | -
Aminopeptidase | Ala L glu L + H2O <-> L-Alanine + L-Glutamate | cytosol | - | MG324 | -
Aminopeptidase | Ala-Leu + H2O <-> L-Alanine + L-Leucine | cytosol | - | MG324 | -
Aminopeptidase | Ala-His + H2O <-> L-Alanine + L-Histidine | cytosol | - | MG324 | -
Gly-Leu aminopeptidase | Gly-Leu + H2O <-> Glycine + L-Leucine + H+ | cytosol | - | MG324 | -
Aminopeptidase | Gly-Gln + H2O <-> L-Glutamine + Glycine | cytosol | - | MG324 | -
Aminopeptidase | Gly glu L + H2O <-> L-Glutamate + Glycine | cytosol | - | MG324 | -
Aminopeptidase | Gly-Met + H2O <-> Glycine + L-Methionine | cytosol | - | MG324 | -
Gly-Cys aminopeptidase | Gly-Cys + H2O <-> L-Cysteine + Glycine + H+ | cytosol | - | MG324 | -
Gly-Phe aminopeptidase | Gly-Phe + H2O <-> Glycine + L-Phenylalanine + H+ | cytosol | - | MG324 | -
Gly-Try aminopeptidase | Gly-Tyr + H2O <-> Glycine + L-Tyrosine + H+ | cytosol | - | MG324 | -
Phospho-threonine phosphatase | H2O + L-Threonine O-3-phosphate <-> Phosphate + L-Threonine | cytosol | - | MG108 | -
L-Aspartate 2-oxoglutarate aminotransferase | L-Arogenate + Oxaloacetate <-> L-Aspartate + Prephenate + H+ | cytosol | - | - | -
Aminopeptidase | Gly pro L C7H12N2O3 + H2O -> Glycine + H+ + L-Proline | cytosol | - | MG324 | -
Aminopeptidase | H2O + Proline-histidine-glutamine tripeptide -> L-Glutamate + L-Histidine + L-Proline | cytosol | - | MG324 | -
Aminopeptidase | H2O + Lysine-glutamine-glycine tripeptide -> L-Glutamate + Glycine + L-Lysine | cytosol | - | MG324 | -
Aminopeptidase | Glycine-glycine-glutamine tripeptide + H2O -> L-Glutamine + 2 Glycine | cytosol | - | MG324 | -
Aminopeptidase | H2O + Serine-glutamine-glycine tripeptide -> L-Glutamate + Glycine + L-Serine | cytosol | - | MG324 | -
3-dehydroquinate synthase | 2-Dehydro-3-deoxy-D-arabino-heptonate 7-phosphate -> 3-Dehydroquinate + Phosphate | cytosol | - | - | -
3-phosphoshikimate 1-carboxyvinyltransferase | Phosphoenolpyruvate + Shikimate 5-phosphate <-> 5-O-(1-Carboxyvinyl)-3-phosphoshikimate + Phosphate | cytosol | - | - | -
Chorismate synthase | 5-O-(1-Carboxyvinyl)-3-phosphoshikimate -> Chorismate + Phosphate | cytosol | - | - | -
2 oxobutanoyl coa phosphotransacetylation | 2-Methylbutanoyl-CoA + Phosphate -> 2 methylbutanoyl p + CoA | cytosol | - | MG299 | -
2 methylbutanoyl p acyl kinase | 2 methylbutanoyl p + ADP -> 2 methyl butanoic acid + ATP | cytosol | - | MG357 | -
2 methylbutanoic acid transport H symport | 2 methyl butanoic acid [cytosol] + H+ [cytosol] <-> 2 methyl butanoic acid [extracellular space] + H+ [extracellular space] | several | - | - | -
Isovaleryl coa phosphotransacetylation | Isovaleryl-CoA + Phosphate -> CoA + Isovaleryl phosphate | cytosol | - | MG299 | -
Isovaleryl p acyl kinase | ADP + Isovaleryl phosphate -> 3 methylbutanoic acid + ATP | cytosol | - | MG357 | -
Isobutyryl phosphotransacetylase | Isobutyryl-CoA + Phosphate -> CoA + Isobutyryl phosphate | cytosol | - | MG299 | -
Isobutyryl p acyl kinase | ADP + Isobutyryl phosphate -> 2 methylpropanoic acid + ATP | cytosol | - | MG357 | -
2 methylpropanoic acid transport H symport | 2 methylpropanoic acid [cytosol] + H+ [cytosol] <-> 2 methylpropanoic acid [extracellular space] + H+ [extracellular space] | several | - | - | -